iANid1221 (ZenglerLab/AspergillusGEM): Pyridoxine Metabolism
Organism: an organism or community that the file does not name
5 reactions and 2 genes.

1. O-Phospho-4-hydroxy-L-threonine:2-oxoglutarate aminotransferase, EC 2.6.1.52
   L-Glutamate + 2-Oxo-3-hydroxy-4-phosphobutanoate <=> 2-Oxoglutarate + O-Phospho-4-hydroxy-L-threonine  (_c)
   Genes: ANIA_09149

2. Pyridoxine 5'-phosphate oxidase, EC 1.4.3.5
   O2 + Pyridoxine 5'-phosphate <=> Hydrogen peroxide + Pyridoxal 5'-phosphate  (_c)
   Genes: ANIA_045740

3. Pyridoxamine 5'-phosphate oxidase, EC 1.4.3.5
   H2O + O2 + Pyridoxamine 5'-phosphate => Hydrogen peroxide + Ammonium + Pyridoxal 5'-phosphate  (_c)
   Genes: ANIA_045740

4. Pyridoxine oxidase, EC 1.1.3.12, 1.4.3.5
   O2 + Pyridoxine <=> Hydrogen peroxide + Pyridoxal  (_c)
   Genes: ANIA_045740

5. Pyridoxal oxidase, EC 1.4.3.5
   2 H2O + Ammonium + 0.5 O2 + Pyridoxal <=> 2 Hydrogen peroxide + Pyridoxamine  (_c)
   Genes: ANIA_045740

Genes: ANIA_09149, ANIA_045740